One subsystem of Path2Models BMID000000141196, a genome-scale metabolic model of Frankia sp. (strain CcI3): 14 reactions and 23 genes.
The model assigns no subsystems; reactions are grouped by the KEGG pathway of their KEGG reaction, so a group may be only a fragment of its pathway. Arrows are two-way because the pipeline did not curate directions.

1. (S)-3-Hydroxybutanoyl-CoA hydro-lyase, EC 4.2.1.-, 4.2.1.116, 4.2.1.17, 4.2.1.55
   H2O + crotonoyl-CoA(4-) <=> (S)-3-hydroxybutanoyl-CoA(4-)  (intracellular)
   Genes: Francci3_1329 or MetaCyc_GI1F_2489_MONOMER or MetaCyc_GI1F_2490_MONOMER

2. R07833, EC 2.3.1.-
   CoA + 3-hydroxy-5- oxohexanoyl-CoA <=> acetyl-CoA(4-) + (S)-3-hydroxybutanoyl-CoA(4-)  (intracellular)
   Genes: Francci3_1054

3. 4-Nitrophenyl phosphate phosphohydrolase, EC 3.1.3.1, 3.1.3.2, 3.1.3.41
   H2O + 4-nitrophenyl phosphate <=> H(+) + 4-nitrophenolate + phosphate  (intracellular)
   Genes: Francci3_1011 or Francci3_3820

4. R07697, EC 1.14.-.-
   boric acid + phenol <=> phenylboronic acid + dioxygen  (intracellular)
   Genes: Francci3_1397 or Francci3_1599 or Francci3_1604 or Francci3_1608 or Francci3_1769 or Francci3_1860 or Francci3_1930 or Francci3_2664

5. R05265, EC 1.14.-.-
   3 H(+) + 2-hydroxy-4-nitrophenolate + dioxygen <=> nitrite + H2O + benzene-1,2,4-triol  (intracellular)
   Genes: Francci3_1397 or Francci3_1599 or Francci3_1604 or Francci3_1608 or Francci3_1769 or Francci3_1860 or Francci3_1930 or Francci3_2664

6. nitrobenzene 1,2-dioxygenase, EC 1.14.-.-
   H(+) + dioxygen + nitrobenzene <=> nitrite + catechol  (intracellular)
   Genes: Francci3_1397 or Francci3_1599 or Francci3_1604 or Francci3_1608 or Francci3_1769 or Francci3_1860 or Francci3_1930 or Francci3_2664

7. Anthranilate,NADH:oxygen oxidoreductase (1,2-hydroxylating, deaminating, decarboxylating), EC 1.14.12.1
   3 H(+) + NADH(2-) + anthranilate + dioxygen <=> CO(2) + NH4(+) + catechol + NAD(+)  (intracellular)
   Genes: Francci3_1662 or Francci3_3074

8. Anthranilate,NADPH:oxygen oxidoreductase (1,2-hydroxylating, deaminating, decarboxylating), EC 1.14.12.1
   3 H(+) + anthranilate + dioxygen + NADPH <=> CO(2) + NH4(+) + catechol + NADP(+)  (intracellular)
   Genes: Francci3_1662 or Francci3_3074

9. aniline dioxygenase, EC 1.14.-.-
   dioxygen + aniline <=> NH4(+) + catechol  (intracellular)
   Genes: Francci3_1397 or Francci3_1599 or Francci3_1604 or Francci3_1608 or Francci3_1769 or Francci3_1860 or Francci3_1930 or Francci3_2664

10. phenol,NADPH:oxogen oxidoreductase (2-hydroxylating), EC 1.14.13.7
   H(+) + phenol + dioxygen + NADPH <=> catechol + H2O + NADP(+)  (intracellular)
   Genes: MetaCyc_GI1F_216_MONOMER or MetaCyc_GI1F_220_MONOMER or MetaCyc_GI1F_2551_MONOMER

11. Acylamide aminohydrolase, EC 3.5.1.13, 3.5.1.4, 3.5.5.1
   H2O + benzamide <=> NH4(+) + benzoate  (intracellular)
   Genes: Francci3_0175

12. Benzoyl phosphate phosphohydrolase, EC 3.6.1.7
   H2O + Benzoyl phosphate <=> 2 H(+) + benzoate + phosphate  (intracellular)
   Genes: Francci3_3598

13. R07828, EC 6.2.1.-
   H(+) + cyclopropanecarboxylate + CoA + ATP <=> ADP + phosphate + Cyclopropanecarboxyl-CoA  (intracellular)
   Genes: Francci3_1806

14. mandelate racemase, EC 5.1.2.2
   (S)-mandelate <=> (R)-mandelate  (intracellular)
   Genes: MetaCyc_GI1F_2019_MONOMER

Subsystem: Aminobenzoate degradation